Glycerophospholipid metabolism in an organism or community that the file does not name (part 2 of 2)
Subsystem of E. coli iJR904 (bioasp/meneco-pp), a genome-scale metabolic model of an organism or community that the file does not name. It holds 211 reactions.
The model file names no subsystems; reactions are grouped by the subsystem or pathway that their identifiers have in BiGG, VMH, KEGG or MetaCyc, so a group may be only a fragment of its pathway.

107. Lysophospholipase L2 (2-acylglycerophosphotidate, n-C18:0), EC 3.1.1.5
   2-octadecanoyl-sn-glycerol 3-phosphate + H2O -> 2 H+ + Octadecanoate (n-C18:0) + Glycerol 3-phosphate  (cytosol)

108. 2-acyl-glycerophospho-ethanolamine acyltransferase (n-C18:0), EC 2.3.1.40
   2-Acyl-sn-glycero-3-phosphoethanolamine (n-C18:0) + ATP C10H12N5O13P3 + Octadecanoate (n-C18:0) -> Phosphatidylethanolamine (dioctadecanoyl, n-C18:0) + Diphosphate + AMP C10H12N5O7P  (cytosol)

109. 2-acyl-glycerophospho-glycerol acyltransferase (n-C18:0)
   2-Acyl-sn-glycero-3-phosphoglycerol (n-C18:0) + ATP C10H12N5O13P3 + Octadecanoate (n-C18:0) -> Phosphatidylglycerol (dioctadecanoyl, n-C18:0) + Diphosphate + AMP C10H12N5O7P  (cytosol)

110. Lysophospholipase L2 (2-acylglycerophosphotidate, n-C18:1)
   2-octadec-11-enoyl-sn-glycerol 3-phosphate + H2O -> 2 H+ + Octadecenoate (n-C18:1) + Glycerol 3-phosphate  (cytosol)

111. 2-acyl-glycerophospho-ethanolamine acyltransferase (n-C18:1)
   2-Acyl-sn-glycero-3-phosphoethanolamine (n-C18:1) + ATP C10H12N5O13P3 + Octadecenoate (n-C18:1) -> Phosphatidylethanolamine (dioctadec-11-enoyl, n-C18:1) + Diphosphate + AMP C10H12N5O7P  (cytosol)

112. 2-acyl-glycerophospho-glycerol acyltransferase (n-C18:1)
   2-Acyl-sn-glycero-3-phosphoglycerol (n-C18:1) + ATP C10H12N5O13P3 + Octadecenoate (n-C18:1) -> Diphosphate + Phosphatidylglycerol (dioctadec-11-enoyl, n-C18:1) + AMP C10H12N5O7P  (cytosol)

113. Lysophospholipase L2 (2-acylglycerophosphoethanolamine, n-C12:0)
   2-Acyl-sn-glycero-3-phosphoethanolamine (n-C12:0) + H2O -> Sn-Glycero-3-phosphoethanolamine + Dodecanoate (n-C12:0) + H+  (cytosol)

114. Lysophospholipase L2 (2-acylglycerophosphoethanolamine, n-C14:1)
   2-Acyl-sn-glycero-3-phosphoethanolamine (n-C14:1) + H2O -> Sn-Glycero-3-phosphoethanolamine + H+ + Tetradecenoate (n-C14:1)  (cytosol)

115. Lysophospholipase L2 (2-acylglycerophosphoethanolamine, n-C16:0), EC 3.1.1.5
   2-Acyl-sn-glycero-3-phosphoethanolamine (n-C16:0) + H2O -> Sn-Glycero-3-phosphoethanolamine + H+ + Hexadecanoate (n-C16:0)  (cytosol)

116. Lysophospholipase L2 (2-acylglycerophosphoethanolamine, n-C18:0), EC 3.1.1.5
   2-Acyl-sn-glycero-3-phosphoethanolamine (n-C18:0) + H2O -> Sn-Glycero-3-phosphoethanolamine + H+ + Octadecanoate (n-C18:0)  (cytosol)

117. Lysophospholipase L2 (2-acylglycerophosphoethanolamine, n-C18:1)
   2-Acyl-sn-glycero-3-phosphoethanolamine (n-C18:1) + H2O -> Sn-Glycero-3-phosphoethanolamine + H+ + Octadecenoate (n-C18:1)  (cytosol)

118. Lysophospholipase L2 (2-acylglycerophosphoglycerol, n-C12:0)
   2-Acyl-sn-glycero-3-phosphoglycerol (n-C12:0) + H2O -> Dodecanoate (n-C12:0) + H+ + Glycerophosphoglycerol  (cytosol)

119. Lysophospholipase L2 (2-acylglycerophosphoglycerol, n-C14:0)
   2-Acyl-sn-glycero-3-phosphoglycerol (n-C14:0) + H2O -> H+ + Glycerophosphoglycerol + Tetradecanoate (n-C14:0)  (cytosol)

120. Lysophospholipase L2 (2-acylglycerophosphoglycerol, n-C14:1)
   2-Acyl-sn-glycero-3-phosphoglycerol (n-C14:1) + H2O -> H+ + Glycerophosphoglycerol + Tetradecenoate (n-C14:1)  (cytosol)

121. Lysophospholipase L2 (2-acylglycerophosphoglycerol, n-C16:0)
   2-Acyl-sn-glycero-3-phosphoglycerol (n-C16:0) + H2O -> H+ + Glycerophosphoglycerol + Hexadecanoate (n-C16:0)  (cytosol)

122. Lysophospholipase L2 (2-acylglycerophosphoglycerol, n-C16:1)
   2-Acyl-sn-glycero-3-phosphoglycerol (n-C16:1) + H2O -> H+ + Hexadecenoate (n-C16:1) + Glycerophosphoglycerol  (cytosol)

123. Lysophospholipase L2 (2-acylglycerophosphoglycerol, n-C18:0)
   2-Acyl-sn-glycero-3-phosphoglycerol (n-C18:0) + H2O -> H+ + Octadecanoate (n-C18:0) + Glycerophosphoglycerol  (cytosol)

124. Lysophospholipase L2 (2-acylglycerophosphoglycerol, n-C18:1)
   2-Acyl-sn-glycero-3-phosphoglycerol (n-C18:1) + H2O -> H+ + Glycerophosphoglycerol + Octadecenoate (n-C18:1)  (cytosol)

125. Phosphatidylglycerol phosphate phosphatase (periplasm, n-C14:0), EC 3.1.3.27
   H2O + Phosphatidylglycerophosphate (didodecanoyl, n-C12:0) -> Phosphatidylglycerol (didodecanoyl, n-C12:0) + Phosphate  (periplasm)

126. Cardiolipin synthase (periplasmic, n-C12:0)
   2 Phosphatidylglycerol (didodecanoyl, n-C12:0) <-> Glycerol + Cardiolipin (tetradodecanoyl, n-C12:0)  (periplasm)

127. Cardiolipin hydrolase (periplasm, n-C12:0)
   Cardiolipin (tetradodecanoyl, n-C12:0) + H2O -> Phosphatidylglycerol (didodecanoyl, n-C12:0) + 1,2-didodecanoyl-sn-glycerol 3-phosphate + H+  (periplasm)

128. Phosphatidate phosphatase (periplasmic, n-C12:0)
   H2O + 1,2-didodecanoyl-sn-glycerol 3-phosphate -> 1,2-Diacyl-sn-glycerol (didodecanoyl, n-C12:0) + Phosphate  (periplasm)

129. Phospholipase A1 (phosphatidate, n-C12:0) (periplasm), EC 3.1.1.32
   H2O + 1,2-didodecanoyl-sn-glycerol 3-phosphate -> Dodecanoate (n-C12:0) + 2-dodecanoyl-sn-glycerol 3-phosphate  (periplasm)

130. Phospholipase A2 (phosphatidate, n-C12:0) (periplasm), EC 3.1.1.4
   H2O + 1,2-didodecanoyl-sn-glycerol 3-phosphate -> Dodecanoate (n-C12:0) + 1-dodecanoyl-sn-glycerol 3-phosphate + H+  (periplasm)

131. Lysophospholipase L1 (2-acylglycerophosphotidate, n-C12:0) (periplasm), EC 3.1.1.5
   1-dodecanoyl-sn-glycerol 3-phosphate + H2O -> Glycerol 3-phosphate + Dodecanoate (n-C12:0) + H+  (periplasm)

132. Phospholipase A1 (phosphatidylglycerol, n-C12:0) (periplasm)
   H2O + Phosphatidylglycerol (didodecanoyl, n-C12:0) -> Dodecanoate (n-C12:0) + H+ + 2-Acyl-sn-glycero-3-phosphoglycerol (n-C12:0)  (periplasm)

133. Phospholipase A2 (phosphatidylglycerol, n-C12:0) (periplasm)
   H2O + Phosphatidylglycerol (didodecanoyl, n-C12:0) -> 1-Acyl-sn-glycero-3-phosphoglycerol (n-C12:0) + Dodecanoate (n-C12:0) + H+  (periplasm)

134. Cardiolipin synthase (periplasmic, n-C14:0)
   2 Phosphatidylglycerol (ditetradecanoyl, n-C14:0) <-> Glycerol + Cardiolipin (tetratetradecanoyl, n-C14:0)  (periplasm)

135. Cardiolipin hydrolase (periplasm, n-C14:0)
   Cardiolipin (tetratetradecanoyl, n-C14:0) + H2O -> Phosphatidylglycerol (ditetradecanoyl, n-C14:0) + 1,2-ditetradecanoyl-sn-glycerol 3-phosphate + H+  (periplasm)

136. Phosphatidate phosphatase (periplasmic, n-C14:0)
   H2O + 1,2-ditetradecanoyl-sn-glycerol 3-phosphate -> 1,2-Diacyl-sn-glycerol (ditetradecanoyl, n-C14:0) + Phosphate  (periplasm)

137. Phospholipase A2 (phosphatidate, n-C14:0) (periplasm), EC 3.1.1.4
   H2O + 1,2-ditetradecanoyl-sn-glycerol 3-phosphate -> Tetradecanoate (n-C14:0) + 1-tetradecanoyl-sn-glycerol 3-phosphate + H+  (periplasm)

138. Lysophospholipase L1 (2-acylglycerophosphotidate, n-C14:0) (periplasm), EC 3.1.1.5
   1-tetradecanoyl-sn-glycerol 3-phosphate + H2O -> Tetradecanoate (n-C14:0) + Glycerol 3-phosphate + H+  (periplasm)

139. Phospholipase A1 (phosphatidylglycerol, n-C14:0) (periplasm)
   H2O + Phosphatidylglycerol (ditetradecanoyl, n-C14:0) -> 2-Acyl-sn-glycero-3-phosphoglycerol (n-C14:0) + Tetradecanoate (n-C14:0) + H+  (periplasm)

140. Phospholipase A2 (phosphatidylglycerol, n-C14:0) (periplasm)
   H2O + Phosphatidylglycerol (ditetradecanoyl, n-C14:0) -> Tetradecanoate (n-C14:0) + H+ + 1-Acyl-sn-glycero-3-phosphoglycerol (n-C14:0)  (periplasm)

141. Cardiolipin synthase (periplasmic, n-C14:1)
   2 Phosphatidylglycerol (ditetradec-7-enoyl, n-C14:1) <-> Cardiolipin (tetratetradec-7-enoyl, n-C14:1) + Glycerol  (periplasm)

142. Cardiolipin hydrolase (periplasm, n-C14:1)
   Cardiolipin (tetratetradec-7-enoyl, n-C14:1) + H2O -> Phosphatidylglycerol (ditetradec-7-enoyl, n-C14:1) + 1,2-ditetradec-7-enoyl-sn-glycerol 3-phosphate + H+  (periplasm)

143. Phosphatidate phosphatase (periplasmic, n-C14:1)
   H2O + 1,2-ditetradec-7-enoyl-sn-glycerol 3-phosphate -> Phosphate + 1,2-Diacyl-sn-glycerol (ditetradec-7-enoyl, n-C14:1)  (periplasm)

144. Phospholipase A1 (phosphatidate, n-C14:1) (periplasm), EC 3.1.1.32
   H2O + 1,2-ditetradec-7-enoyl-sn-glycerol 3-phosphate -> 2-tetradec-7-enoyl-sn-glycerol 3-phosphate + Tetradecenoate (n-C14:1)  (periplasm)

145. Phospholipase A2 (phosphatidate, n-C14:1) (periplasm), EC 3.1.1.4
   H2O + 1,2-ditetradec-7-enoyl-sn-glycerol 3-phosphate -> Tetradecenoate (n-C14:1) + 1-tetradec-7-enoyl-sn-glycerol 3-phosphate + H+  (periplasm)

146. Lysophospholipase L1 (2-acylglycerophosphotidate, n-C14:1) (periplasm), EC 3.1.1.5
   1-tetradec-7-enoyl-sn-glycerol 3-phosphate + H2O -> Glycerol 3-phosphate + Tetradecenoate (n-C14:1) + H+  (periplasm)

147. Phospholipase A1 (phosphatidylglycerol, n-C14:1) (periplasm)
   H2O + Phosphatidylglycerol (ditetradec-7-enoyl, n-C14:1) -> 2-Acyl-sn-glycero-3-phosphoglycerol (n-C14:1) + Tetradecenoate (n-C14:1) + H+  (periplasm)

148. Phospholipase A2 (phosphatidylglycerol, n-C14:1) (periplasm)
   H2O + Phosphatidylglycerol (ditetradec-7-enoyl, n-C14:1) -> 1-Acyl-sn-glycero-3-phosphoglycerol (n-C14:1) + Tetradecenoate (n-C14:1) + H+  (periplasm)

149. Lysophospholipase L1 (2-acylglycerophosphoglycerol, n-C14:1) (periplasm)
   1-Acyl-sn-glycero-3-phosphoglycerol (n-C14:1) + H2O -> Tetradecenoate (n-C14:1) + H+ + Glycerophosphoglycerol  (periplasm)

150. Glycerophosphodiester phosphodiesterase (Glycerophosphoglycerol), EC 3.1.4.46
   Glycerophosphoglycerol + H2O -> Glycerol 3-phosphate + Glycerol + H+  (periplasm)

151. Cardiolipin synthase (periplasmic, n-C16:0)
   2 Phosphatidylglycerol (dihexadecanoyl, n-C16:0) <-> Cardiolipin (tetrahexadecanoyl, n-C16:0) + Glycerol  (periplasm)

152. Cardiolipin hydrolase (periplasm, n-C16:0)
   Cardiolipin (tetrahexadecanoyl, n-C16:0) + H2O -> Phosphatidylglycerol (dihexadecanoyl, n-C16:0) + 1,2-dihexadecanoyl-sn-glycerol 3-phosphate + H+  (periplasm)

153. Phosphatidate phosphatase (periplasmic, n-C16:0), EC 3.1.3.4
   H2O + 1,2-dihexadecanoyl-sn-glycerol 3-phosphate -> Phosphate + 1,2-Diacyl-sn-glycerol (dihexadecanoyl, n-C16:0)  (periplasm)

154. Phospholipase A1 (phosphatidate, n-C16:0) (periplasm), EC 3.1.1.32
   H2O + 1,2-dihexadecanoyl-sn-glycerol 3-phosphate -> 2-hexadecanoyl-sn-glycerol 3-phosphate + Hexadecanoate (n-C16:0)  (periplasm)

155. Phospholipase A1 (phosphatidylglycerol, n-C16:0) (periplasm)
   H2O + Phosphatidylglycerol (dihexadecanoyl, n-C16:0) -> Hexadecanoate (n-C16:0) + 2-Acyl-sn-glycero-3-phosphoglycerol (n-C16:0) + H+  (periplasm)

156. Phospholipase A2 (phosphatidylglycerol, n-C16:0) (periplasm)
   H2O + Phosphatidylglycerol (dihexadecanoyl, n-C16:0) -> Hexadecanoate (n-C16:0) + 1-Acyl-sn-glycero-3-phosphoglycerol (n-C16:0) + H+  (periplasm)

157. Lysophospholipase L1 (2-acylglycerophosphoglycerol, n-C16:0) (periplasm)
   1-Acyl-sn-glycero-3-phosphoglycerol (n-C16:0) + H2O -> Hexadecanoate (n-C16:0) + H+ + Glycerophosphoglycerol  (periplasm)

158. Cardiolipin synthase (periplasmic, n-C16:1)
   2 Phosphatidylglycerol (dihexadec-9-enoyl, n-C16:1) <-> Cardiolipin (tetrahexadec-9-enoyl, n-C16:1) + Glycerol  (periplasm)

159. Cardiolipin hydrolase (periplasm, n-C16:1)
   Cardiolipin (tetrahexadec-9-enoyl, n-C16:1) + H2O -> Phosphatidylglycerol (dihexadec-9-enoyl, n-C16:1) + 1,2-dihexadec-9-enoyl-sn-glycerol 3-phosphate + H+  (periplasm)

160. Phosphatidate phosphatase (periplasmic, n-C16:1)
   H2O + 1,2-dihexadec-9-enoyl-sn-glycerol 3-phosphate -> Phosphate + 1,2-Diacyl-sn-glycerol (dihexadec-9-enoyl, n-C16:1)  (periplasm)

161. Phospholipase A1 (phosphatidate, n-C16:1) (periplasm)
   H2O + 1,2-dihexadec-9-enoyl-sn-glycerol 3-phosphate -> Hexadecenoate (n-C16:1) + 2-hexadec-9-enoyl-sn-glycerol 3-phosphate  (periplasm)

162. Phospholipase A2 (phosphatidate, n-C16:1) (periplasm)
   H2O + 1,2-dihexadec-9-enoyl-sn-glycerol 3-phosphate -> 1-hexadec-9-enoyl-sn-glycerol 3-phosphate + Hexadecenoate (n-C16:1) + H+  (periplasm)

163. Lysophospholipase L1 (2-acylglycerophosphotidate, n-C16:1) (periplasm)
   1-hexadec-9-enoyl-sn-glycerol 3-phosphate + H2O -> Glycerol 3-phosphate + Hexadecenoate (n-C16:1) + H+  (periplasm)

164. Phospholipase A1 (phosphatidylglycerol, n-C16:1) (periplasm)
   H2O + Phosphatidylglycerol (dihexadec-9-enoyl, n-C16:1) -> 2-Acyl-sn-glycero-3-phosphoglycerol (n-C16:1) + Hexadecenoate (n-C16:1) + H+  (periplasm)

165. Phospholipase A2 (phosphatidylglycerol, n-C16:1) (periplasm)
   H2O + Phosphatidylglycerol (dihexadec-9-enoyl, n-C16:1) -> 1-Acyl-sn-glycero-3-phosphoglycerol (n-C16:1) + Hexadecenoate (n-C16:1) + H+  (periplasm)

166. Lysophospholipase L1 (2-acylglycerophosphoglycerol, n-C16:1) (periplasm)
   1-Acyl-sn-glycero-3-phosphoglycerol (n-C16:1) + H2O -> Hexadecenoate (n-C16:1) + H+ + Glycerophosphoglycerol  (periplasm)

167. Cardiolipin synthase (periplasmic, n-C18:0)
   2 Phosphatidylglycerol (dioctadecanoyl, n-C18:0) <-> Glycerol + Cardiolipin (tetraoctadecanoyl, n-C18:0)  (periplasm)

168. Cardiolipin hydrolase (periplasm, n-C18:0)
   Cardiolipin (tetraoctadecanoyl, n-C18:0) + H2O -> Phosphatidylglycerol (dioctadecanoyl, n-C18:0) + 1,2-dioctadecanoyl-sn-glycerol 3-phosphate + H+  (periplasm)

169. Phosphatidate phosphatase (periplasmic, n-C18:0)
   H2O + 1,2-dioctadecanoyl-sn-glycerol 3-phosphate -> Phosphate + 1,2-Diacyl-sn-glycerol (dioctadecanoyl, n-C18:0)  (periplasm)

170. Phospholipase A1 (phosphatidate, n-C18:0) (periplasm), EC 3.1.1.32
   H2O + 1,2-dioctadecanoyl-sn-glycerol 3-phosphate -> 2-octadecanoyl-sn-glycerol 3-phosphate + Octadecanoate (n-C18:0)  (periplasm)

171. Phospholipase A2 (phosphatidate, n-C18:0) (periplasm), EC 3.1.1.4
   H2O + 1,2-dioctadecanoyl-sn-glycerol 3-phosphate -> 1-octadecanoyl-sn-glycerol 3-phosphate + Octadecanoate (n-C18:0) + H+  (periplasm)

172. Lysophospholipase L1 (2-acylglycerophosphotidate, n-C18:0) (periplasm), EC 3.1.1.5
   1-octadecanoyl-sn-glycerol 3-phosphate + H2O -> Glycerol 3-phosphate + Octadecanoate (n-C18:0) + H+  (periplasm)

173. Phospholipase A1 (phosphatidylglycerol, n-C18:0) (periplasm)
   H2O + Phosphatidylglycerol (dioctadecanoyl, n-C18:0) -> 2-Acyl-sn-glycero-3-phosphoglycerol (n-C18:0) + Octadecanoate (n-C18:0) + H+  (periplasm)

174. Phospholipase A2 (phosphatidylglycerol, n-C18:0) (periplasm)
   H2O + Phosphatidylglycerol (dioctadecanoyl, n-C18:0) -> 1-Acyl-sn-glycero-3-phosphoglycerol (n-C18:0) + Octadecanoate (n-C18:0) + H+  (periplasm)

175. Lysophospholipase L1 (2-acylglycerophosphoglycerol, n-C18:0) (periplasm)
   1-Acyl-sn-glycero-3-phosphoglycerol (n-C18:0) + H2O -> Octadecanoate (n-C18:0) + H+ + Glycerophosphoglycerol  (periplasm)

176. Cardiolipin synthase (periplasmic, n-C18:1)
   2 Phosphatidylglycerol (dioctadec-11-enoyl, n-C18:1) <-> Glycerol + Cardiolipin (tetraoctadec-11-enoyl, n-C18:1)  (periplasm)

177. Cardiolipin hydrolase (periplasm, n-C18:1)
   Cardiolipin (tetraoctadec-11-enoyl, n-C18:1) + H2O -> Phosphatidylglycerol (dioctadec-11-enoyl, n-C18:1) + 1,2-dioctadec-11-enoyl-sn-glycerol 3-phosphate + H+  (periplasm)

178. Phosphatidate phosphatase (periplasmic, n-C18:1)
   H2O + 1,2-dioctadec-11-enoyl-sn-glycerol 3-phosphate -> Phosphate + 1,2-Diacyl-sn-glycerol (dioctadec-11-enoyl, n-C18:1)  (periplasm)

179. Phospholipase A1 (phosphatidate, n-C18:1) (periplasm)
   H2O + 1,2-dioctadec-11-enoyl-sn-glycerol 3-phosphate -> Octadecenoate (n-C18:1) + 2-octadec-11-enoyl-sn-glycerol 3-phosphate  (periplasm)

180. Phospholipase A2 (phosphatidate, n-C18:1) (periplasm)
   H2O + 1,2-dioctadec-11-enoyl-sn-glycerol 3-phosphate -> Octadecenoate (n-C18:1) + 1-octadec-11-enoyl-sn-glycerol 3-phosphate + H+  (periplasm)

181. Lysophospholipase L1 (2-acylglycerophosphotidate, n-C18:1) (periplasm)
   1-octadec-11-enoyl-sn-glycerol 3-phosphate + H2O -> Octadecenoate (n-C18:1) + Glycerol 3-phosphate + H+  (periplasm)

182. Phospholipase A1 (phosphatidylglycerol, n-C18:1) (periplasm)
   H2O + Phosphatidylglycerol (dioctadec-11-enoyl, n-C18:1) -> Octadecenoate (n-C18:1) + H+ + 2-Acyl-sn-glycero-3-phosphoglycerol (n-C18:1)  (periplasm)

183. Phospholipase A2 (phosphatidylglycerol, n-C18:1) (periplasm)
   H2O + Phosphatidylglycerol (dioctadec-11-enoyl, n-C18:1) -> Octadecenoate (n-C18:1) + H+ + 1-Acyl-sn-glycero-3-phosphoglycerol (n-C18:1)  (periplasm)

184. Lysophospholipase L1 (2-acylglycerophosphoglycerol, n-C18:1) (periplasm)
   1-Acyl-sn-glycero-3-phosphoglycerol (n-C18:1) + H2O -> Octadecenoate (n-C18:1) + H+ + Glycerophosphoglycerol  (periplasm)

185. Phosphatidylglycerol phosphate phosphatase (periplasm, n-C14:0)
   H2O + Phosphatidylglycerophosphate (ditetradecanoyl, n-C14:0) -> Phosphatidylglycerol (ditetradecanoyl, n-C14:0) + Phosphate  (periplasm)

186. Phosphatidylglycerol phosphate phosphatase (n-C14:1)
   H2O + Phosphatidylglycerophosphate (ditetradec-7-enoyl, n-C14:1) -> Phosphate + Phosphatidylglycerol (ditetradec-7-enoyl, n-C14:1)  (cytosol)

187. Phosphatidylglycerol phosphate phosphatase (periplasm, n-C14:1)
   H2O + Phosphatidylglycerophosphate (ditetradec-7-enoyl, n-C14:1) -> Phosphatidylglycerol (ditetradec-7-enoyl, n-C14:1) + Phosphate  (periplasm)

188. Phosphatidylglycerol phosphate phosphatase (periplasm, n-C16:0), EC 3.1.3.27
   H2O + Phosphatidylglycerophosphate (dihexadecanoyl, n-C16:0) -> Phosphate + Phosphatidylglycerol (dihexadecanoyl, n-C16:0)  (periplasm)

189. Phosphatidylglycerol phosphate phosphatase (periplasm, n-C16:1), EC 3.1.3.27
   H2O + Phosphatidylglycerophosphate (dihexadec-9-enoyl, n-C16:1) -> Phosphatidylglycerol (dihexadec-9-enoyl, n-C16:1) + Phosphate  (periplasm)

190. Phosphatidylglycerol phosphate phosphatase (periplasm, n-C18:0), EC 3.1.3.27
   H2O + Phosphatidylglycerophosphate (dioctadecanoyl, n-C18:0) -> Phosphate + Phosphatidylglycerol (dioctadecanoyl, n-C18:0)  (periplasm)

191. Phosphatidylglycerol phosphate phosphatase (periplasm, n-C18:1), EC 3.1.3.27
   H2O + Phosphatidylglycerophosphate (dioctadec-11-enoyl, n-C18:1) -> Phosphatidylglycerol (dioctadec-11-enoyl, n-C18:1) + Phosphate  (periplasm)

192. Phospholipase A1 (phosphatidylethanolamine, n-C12:0) (periplasm)
   H2O + Phosphatidylethanolamine (didodecanoyl, n-C12:0) -> Dodecanoate (n-C12:0) + 2-Acyl-sn-glycero-3-phosphoethanolamine (n-C12:0) + H+  (periplasm)

193. Phospholipase A1 (phosphatidylethanolamine, n-C14:1) (periplasm)
   H2O + Phosphatidylethanolamine (ditetradec-7-enoyl, n-C14:1) -> Tetradecenoate (n-C14:1) + 2-Acyl-sn-glycero-3-phosphoethanolamine (n-C14:1) + H+  (periplasm)

194. Phospholipase A1 (phosphatidylethanolamine, n-C16:0) (periplasm), EC 3.1.1.32
   H2O + Phosphatidylethanolamine (dihexadecanoyl, n-C16:0) -> 2-Acyl-sn-glycero-3-phosphoethanolamine (n-C16:0) + Hexadecanoate (n-C16:0) + H+  (periplasm)

195. Phospholipase A1 (phosphatidylethanolamine, n-C16:1) (periplasm)
   H2O + Phosphatidylethanolamine (dihexadec-9enoyl, n-C16:1) -> 2-Acyl-sn-glycero-3-phosphoethanolamine (n-C16:1) + Hexadecenoate (n-C16:1) + H+  (periplasm)

196. Phospholipase A1 (phosphatidylethanolamine, n-C18:0) (periplasm), EC 3.1.1.32
   H2O + Phosphatidylethanolamine (dioctadecanoyl, n-C18:0) -> 2-Acyl-sn-glycero-3-phosphoethanolamine (n-C18:0) + Octadecanoate (n-C18:0) + H+  (periplasm)

197. Phospholipase A1 (phosphatidylethanolamine, n-C18:1) (periplasm)
   H2O + Phosphatidylethanolamine (dioctadec-11-enoyl, n-C18:1) -> Octadecenoate (n-C18:1) + 2-Acyl-sn-glycero-3-phosphoethanolamine (n-C18:1) + H+  (periplasm)

198. Phospholipase A2 (phosphatidylethanolamine, n-C12:0) (periplasm)
   H2O + Phosphatidylethanolamine (didodecanoyl, n-C12:0) -> Dodecanoate (n-C12:0) + 1-Acyl-sn-glycero-3-phosphoethanolamine (n-C12:0) + H+  (periplasm)

199. Lysophospholipase L1 (2-acylglycerophosphoethanolamine, n-C12:0) (periplasm)
   1-Acyl-sn-glycero-3-phosphoethanolamine (n-C12:0) + H2O -> Dodecanoate (n-C12:0) + H+ + Sn-Glycero-3-phosphoethanolamine  (periplasm)

200. Glycerophosphodiester phosphodiesterase (Glycerophosphoethanolamine), EC 3.1.4.2, 3.1.4.46
   Sn-Glycero-3-phosphoethanolamine + H2O -> Ethanolamine + Glycerol 3-phosphate + H+  (periplasm)

201. Phospholipase A2 (phosphatidylethanolamine, n-C14:0) (periplasm)
   H2O + Phosphatidylethanolamine (ditetradecanoyl, n-C14:0) -> Tetradecanoate (n-C14:0) + 1-Acyl-sn-glycero-3-phosphoethanolamine (n-C14:0) + H+  (periplasm)

202. Lysophospholipase L1 (2-acylglycerophosphoethanolamine, n-C14:0) (periplasm)
   1-Acyl-sn-glycero-3-phosphoethanolamine (n-C14:0) + H2O -> Tetradecanoate (n-C14:0) + H+ + Sn-Glycero-3-phosphoethanolamine  (periplasm)

203. Phospholipase A2 (phosphatidylethanolamine, n-C14:1) (periplasm)
   H2O + Phosphatidylethanolamine (ditetradec-7-enoyl, n-C14:1) -> 1-Acyl-sn-glycero-3-phosphoethanolamine (n-C14:1) + Tetradecenoate (n-C14:1) + H+  (periplasm)

204. Lysophospholipase L1 (2-acylglycerophosphoethanolamine, n-C14:1) (periplasm)
   1-Acyl-sn-glycero-3-phosphoethanolamine (n-C14:1) + H2O -> Tetradecenoate (n-C14:1) + H+ + Sn-Glycero-3-phosphoethanolamine  (periplasm)

205. Phospholipase A2 (phosphatidylethanolamine, n-C16:0) (periplasm)
   H2O + Phosphatidylethanolamine (dihexadecanoyl, n-C16:0) -> Hexadecanoate (n-C16:0) + 1-Acyl-sn-glycero-3-phosphoethanolamine (n-C16:0) + H+  (periplasm)

206. Lysophospholipase L1 (2-acylglycerophosphoethanolamine, n-C16:0) (periplasm)
   1-Acyl-sn-glycero-3-phosphoethanolamine (n-C16:0) + H2O -> Hexadecanoate (n-C16:0) + H+ + Sn-Glycero-3-phosphoethanolamine  (periplasm)

207. Phospholipase A2 (phosphatidylethanolamine, n-C16:1) (periplasm)
   H2O + Phosphatidylethanolamine (dihexadec-9enoyl, n-C16:1) -> 1-Acyl-sn-glycero-3-phosphoethanolamine (n-C16:1) + Hexadecenoate (n-C16:1) + H+  (periplasm)

208. Lysophospholipase L1 (2-acylglycerophosphoethanolamine, n-C16:1) (periplasm)
   1-Acyl-sn-glycero-3-phosphoethanolamine (n-C16:1) + H2O -> Hexadecenoate (n-C16:1) + H+ + Sn-Glycero-3-phosphoethanolamine  (periplasm)

209. Phospholipase A2 (phosphatidylethanolamine, n-C18:0) (periplasm)
   H2O + Phosphatidylethanolamine (dioctadecanoyl, n-C18:0) -> 1-Acyl-sn-glycero-3-phosphoethanolamine (n-C18:0) + Octadecanoate (n-C18:0) + H+  (periplasm)

210. Phospholipase A2 (phosphatidylethanolamine, n-C18:1) (periplasm)
   H2O + Phosphatidylethanolamine (dioctadec-11-enoyl, n-C18:1) -> Octadecenoate (n-C18:1) + 1-Acyl-sn-glycero-3-phosphoethanolamine (n-C18:1) + H+  (periplasm)

211. Lysophospholipase L1 (2-acylglycerophosphoethanolamine, n-C18:1) (periplasm)
   1-Acyl-sn-glycero-3-phosphoethanolamine (n-C18:1) + H2O -> Octadecenoate (n-C18:1) + H+ + Sn-Glycero-3-phosphoethanolamine  (periplasm)